AGORA 1.03 Fusobacterium ulcerans ATCC 49185: Pyruvate metabolism
Organism: Fusobacterium ulcerans ATCC 49185
19 reactions and 27 genes.

1. acetaldehyde dehydrogenase (acetylating) (ACALD), EC 1.2.1.10
   acetaldehyde + CoA + NAD+ <-> Acetyl-CoA + H+ + NADH  (cytosol)
   Genes: 469617.3.peg.200

2. Acetyl-CoA:carbon-dioxide ligase (ADP-forming) (ACCOACL)
   Acetyl-CoA + Carboxybiotin-carboxyl-carrier protein -> Holocarboxylase (biotin covalent bound to Lys residue of apoC) + Malonyl-CoA  (cytosol)
   Genes: 469617.3.peg.855 and 469617.3.peg.856

3. Pyruvate-flavodoxin oxidoreductase (EC 1.2.7.-) (POR4)
   Acetyl-CoA + CO2 + Reduced ferredoxin <-> CoA + Oxidized ferredoxin + H+ + pyruvate  (cytosol)
   Genes: 469617.3.peg.1808 or (469617.3.peg.3199 and 469617.3.peg.3200)

4. D-Lactate Dehydrogenase (LDH_D), EC 1.1.1.28
   (R)-lactate + NAD+ <-> H+ + NADH + pyruvate  (cytosol)
   Genes: 469617.3.peg.1280 or 469617.3.peg.3116

5. pyruvate formate lyase (PFL), EC 2.3.1.54
   CoA + pyruvate -> Acetyl-CoA + Formate  (cytosol)
   Genes: 469617.3.peg.2937 and 469617.3.peg.2939

6. phosphotransacetylase (PTAr), EC 2.3.1.8
   Acetyl-CoA + phosphate <-> Acetyl phosphate + CoA  (cytosol)
   Genes: 469617.3.peg.1810

7. acetate kinase (ACKr), EC 2.7.2.1, 2.7.2.15
   acetate + ATP <-> Acetyl phosphate + ADP  (cytosol)
   Genes: 469617.3.peg.1809

8. alcohol dehydrogenase (glycerol) (ALCD19), EC 1.1.1.21, 1.1.1.72
   D-Glyceraldehyde + H+ + NADH <-> Glycerol + NAD+  (cytosol)
   Genes: 469617.3.peg.1028 or 469617.3.peg.1075 or 469617.3.peg.1342 or 469617.3.peg.200

9. alcohol dehydrogenase (butanol) (ALCD4), EC 1.1.1, 1.1.1.-
   butanol + NAD+ <-> Butanal + H+ + NADH  (cytosol)
   Genes: 469617.3.peg.2128 or 469617.3.peg.2435 or 469617.3.peg.72

10. Dihydroxyacetone phosphotransferase (DHAPT), EC 2.7.1.121
   glycerone + Phosphoenolpyruvate -> Dihydroxyacetone phosphate + pyruvate  (cytosol)
   Genes: 469617.3.peg.1135 or 469617.3.peg.1135 or (469617.3.peg.3164 and 469617.3.peg.3165 and 469617.3.peg.3166)

11. Methylglyoxal Synthase (MGSA), EC 4.2.3.3
   Dihydroxyacetone phosphate -> methylglyoxal + phosphate  (cytosol)
   Genes: 469617.3.peg.1690

12. Lactoylglutathione Lyase (LGTHL), EC 4.4.1.5
   Reduced glutathione + methylglyoxal -> (R)-S-lactoylglutathionate(1-)  (cytosol)
   Genes: 469617.3.peg.1334

13. Hydroxyacylglutathione Hydrolase (GLYOX), EC 3.1.2.6
   H2O + (R)-S-lactoylglutathionate(1-) -> Reduced glutathione + H+ + (R)-lactate  (cytosol)
   Genes: 469617.3.peg.1483

14. D-Lactate dehydrogenase irreversible (D_LACD)
   2 Ferricytochrome c + (R)-lactate -> 2 Ferrocytochrome C + 2 H+ + pyruvate  (cytosol)
   Genes: 469617.3.peg.1280 or 469617.3.peg.3116

15. D-lactate dehydrogenase (LDH_D2)
   (R)-lactate + Ubiquinone-8 -> pyruvate + Ubiquinol-8  (cytosol)
   Genes: 469617.3.peg.1280 or 469617.3.peg.3116

16. L-Lactate dehydrogenase, irreversible (L_LACD)
   2 Ferricytochrome c + (S)-lactate -> 2 Ferrocytochrome C + 2 H+ + pyruvate  (cytosol)
   Genes: 469617.3.peg.2922

17. L-Lactate dehydrogenase (ubiquinone) (L_LACD2), EC 1.1.2.3
   (S)-lactate + Ubiquinone-8 -> pyruvate + Ubiquinol-8  (cytosol)
   Genes: 469617.3.peg.2922

18. L-Lactate dehydrogenase (menaquinone) (L_LACD3), EC 1.1.2.3
   (S)-lactate + Menaquinone 8 -> Menaquinol 8 + pyruvate  (cytosol)
   Genes: 469617.3.peg.2922

19. Malic Enzyme (NADP) (ME2), EC 1.1.1.40
   (S)-malate(2-) + NADP+ -> CO2 + NADPH + pyruvate  (cytosol)
   Genes: 469617.3.peg.280

Genes: 469617.3.peg.200, 469617.3.peg.855, 469617.3.peg.856, 469617.3.peg.1809, 469617.3.peg.1028, 469617.3.peg.1075, 469617.3.peg.1342, 469617.3.peg.2128, 469617.3.peg.2435, 469617.3.peg.72, 469617.3.peg.1135, 469617.3.peg.3164, 469617.3.peg.3165, 469617.3.peg.3166, 469617.3.peg.1280, 469617.3.peg.3116, 469617.3.peg.1483, 469617.3.peg.1334, 469617.3.peg.2922, 469617.3.peg.280, 469617.3.peg.1690, 469617.3.peg.2937, 469617.3.peg.2939, 469617.3.peg.1808, 469617.3.peg.3199, 469617.3.peg.3200, 469617.3.peg.1810